JX_bin_16_pep (JianfengLiu1/Biohydrogen_GEMs_iMeta): Reactions with no subsystem
Organism: an organism or community that the file does not name
18 reactions and 4 genes.

1. L-aspartate oxidase (deaminating; oxaloacetate) (ASPO5_2)
   L-Aspartate + H2O + O2 => Hydrogen peroxide + H+ + Ammonia + Oxaloacetate  (cytosol)
   Genes: JX_bin_16_GM001340

2. CTP synthase (NH3) (CTPS1_2)
   ATP + Ammonia + UTP => ADP + CTP + H+ + Phosphate  (cytosol)
   Genes: JX_bin_16_GM000258

3. Biomass reaction (Growth)
   0.000223 10-Formyltetrahydrofolate + 0.513689 L-Alanine + 0.000223 S-Adenosyl-L-methionine + 0.295792 L-Arginine + 0.241055 L-Asparagine + 0.241055 L-Aspartate + 54.1248 ATP + 0.005205 Calcium + 0.005205 Chloride + 0.000576 CoA + 0.0001 Co2+ + 0.133508 CTP + 0.000709 Copper + 0.09158 L-Cysteine + 0.026166 DATP + 0.027017 DCTP + 0.027017 DGTP + 0.026166 DTTP + 0.000223 FAD + 0.006715 Fe2+ + 0.007808 Iron (Fe3+) + 0.26316 L-Glutamine + 0.26316 L-Glutamate + 0.612638 Glycine + 0.215096 GTP + 48.6015 H2O + 0.094738 L-Histidine + 0.290529 L-Isoleucine + 0.195193 Potassium + 0.450531 L-Leucine + 0.343161 L-Lysine + 0.153686 L-Methionine + 0.008675 Magnesium + 0.000223 5,10-Methylenetetrahydrofolate + 0.000691 Manganese + 0.0001 Menaquinol 8 + 0.001831 NAD+ + 0.000447 NADP+ + 0.185265 L-Phenylalanine + 0.221055 L-Proline + 0.000223 Pyridoxal 5'-phosphate + 0.000223 Riboflavin C17H20N4O6 + 0.215792 L-Serine + 0.004338 Sulfate + 0.000223 5,6,7,8-Tetrahydrofolate + 0.000223 Thiamine diphosphate + 0.253687 L-Threonine + 0.056843 L-Tryptophan + 0.137896 L-Tyrosine + 0.1 Undecaprenyl-diphospho-N-acetylmuramoyl-(N-acetylglucosamine)-L-ala-D-glu-meso-2,6-diaminopimeloyl-D-ala-D-ala + 0.144104 UTP + 0.423162 L-Valine + 0.000341 Zinc => 53.95 ADP + 53.95 H+ + 53.9457 Phosphate + 0.773903 Diphosphate  (cytosol)

4. Cysteine lyase (nadph) (CYSLY3)
   L-Cysteine + H+ + NADPH => L-Alanine + Hydrogen sulfide + NADP+  (cytosol)
   Genes: JX_bin_16_GM001614

5. 1 4 dihydroxy 2 naphthoate octaprenyltransferase (DHNAOT_1)
   1,4-Dihydroxy-2-naphthoate + NAD+ + All-trans-Octaprenyl diphosphate => 2-Demethylmenaquinone 8 + CO2 + NADH + Diphosphate  (cytosol)

6. D-erythrose 4-phosphate oxidoreductase (NAD) (E4POR1)
   D-Erythrose 4-phosphate + H2O + NAD+ => 4-Phospho-D-erythronate + 2 H+ + NADH  (cytosol)

7. 4-phospho-D-erythronate 2-oxidoreductase (NAD) (4PEOR)
   4-Phospho-D-erythronate + NAD+ => 2-Oxo-3-hydroxy-4-phosphobutanoate + H+ + NADH  (cytosol)

8. O-Phospho-4-hydroxy-L-threonine aminotransferase (PHTHAT)
   2-Oxoglutarate + O-Phospho-4-hydroxy-L-threonine <=> 2-Oxo-3-hydroxy-4-phosphobutanoate + L-Glutamate  (cytosol)

9. FGFT
   N2-Formyl-N1-(5-phospho-D-ribosyl)glycinamide + 2 H+ + 5,6,7,8-Tetrahydrofolate => N1-(5-Phospho-D-ribosyl)glycinamide + H2O + 5,10-Methenyltetrahydrofolate  (cytosol)

10. Hydroxymethylbilane synthase (HMBS_1)
   H2O + 4 Porphobilinogen => 4 H+ + Hydroxymethylbilane + 4 Ammonia  (cytosol)
   Genes: JX_bin_16_GM001320

11. Aromatic amino acid aminotransferase phenylalanine (araphe1)
   4-Methyl-2-oxopentanoate + L-Phenylalanine <=> L-Leucine + Phenylpyruvate  (cytosol)

12. Aromatic amino acid aminotransferase tryptophan (aratry1)
   4-Methyl-2-oxopentanoate + L-Tryptophan <=> Indolepyruvate + L-Leucine  (cytosol)

13. Thioredoxin reductase(Glutathione) (TRDR4)
   Oxidized glutathione + Reduced thioredoxin <=> 2 Reduced glutathione + Oxidized thioredoxin  (cytosol)

14. Creatinine amidohydrolase (CRTNh), EC 3.5.2.10
   Creatinine + H2O => Creatine cytosol  (cytosol)

15. Homoserine deaminase (HSDA), EC 4.4.1.1
   L-Homoserine => 2-Oxobutanoate + Ammonium  (cytosol)

16. ADD_respiratory1
   7 ADP + 11 H+ + 4 NADH + 2 O2 + 7 Phosphate => 7 ATP + 11 H2O + 4 NAD+  (cytosol)

17. NADH
   NADH <=> NAD+  (cytosol)

18. NADPH
   NADPH <=> NADP+  (cytosol)

Genes: JX_bin_16_GM001340, JX_bin_16_GM000258, JX_bin_16_GM001614, JX_bin_16_GM001320